One subsystem of Homo sapiens (matthiaskoenig/cy3sbml), a genome-scale metabolic model of Homo sapiens: 150 reactions and 40 genes.

- CTP + H+ + Pa hs 18 2 18 2 → Cdpdag hs 18 2 18 2 + Diphosphate in the cytosol. CDS 18 2 18 2, encoded by CDS1.
- Cdpdag hs 18 2 18 2 + Myo-Inositol → CMP + H+ + Pail hs 18 2 18 2 in the cytosol. CDIPTr 18 2 18 2, encoded by CDIPT.
- ATP + Pail hs 18 2 18 2 → ADP + H+ + Pail4p hs 18 2 18 2 in the cytosol. PIK4 18 2 18 2, encoded by PI4KB or PI4KA or PI4K2A.
- ATP + Pail4p hs 18 2 18 2 → ADP + H+ + Pail34p hs 18 2 18 2 in the cytosol. PI4P3K 18 2 18 2, encoded by PIK3R3 or PIK3R2 or PIK3CG or PIK3CB or PIK3C2G or PIK3C2A or PIK3C2B or PIK3CA or PIK3CD or PIK3R5 or HCST or PIK3R1.
- ATP + Pail34p hs 18 2 18 2 → ADP + H+ + Pail345p hs 18 2 18 2 in the cytosol. PI34P5K 18 2 18 2, encoded by PIP5K1B or PIP5K1A or PIP5K1C.
- H2O + Pail345p hs 18 2 18 2 → Pail45p hs 18 2 18 2 + Phosphate in the cytosol. PI345P3P 18 2 18 2, encoded by PTEN.
- H2O + Pail45p hs 18 2 18 2 → Dag hs 18 2 18 2 + H+ + 1D myo Inositol 1 4 5 trisphosphate C6H9O15P3 in the cytosol. PI45PLC 18 2 18 2, encoded by PLCE1 or PLCG1 or PLCD1 or PLCB3 or PLCZ1 or PLCH2 or PLCB1 or PLCD3 or PLCD4 or PLCXD2 or PLCB2 or PLCB4 or PLCL1 or PLCG2 or PLCH1.
- ATP + Pail45p hs 18 2 18 2 → ADP + H+ + Pail345p hs 18 2 18 2 in the cytosol. PI4P5K 18 2 18 2, encoded by PIP4K2A or PIP5K1B or PIP5K1C or PIKFYVE or PIP5K1A or PIP4K2B or PIP4K2C.
- H2O + Pail4p hs 18 2 18 2 → Dag hs 18 2 18 2 + H+ + Mi14p c in the cytosol. PI4PLC 18 2 18 2, encoded by PLCE1 or PLCG1 or PLCD1 or PLCB3 or PLCZ1 or PLCH2 or PLCB1 or PLCD3 or PLCD4 or PLCXD2 or PLCB2 or PLCB4 or PLCL1 or PLCG2 or PLCH1.
- H2O + Pail hs 18 2 18 2 → Dag hs 18 2 18 2 + H+ + 1D-myo-Inositol 1-phosphate in the cytosol. PIPLC 18 2 18 2, encoded by PLCE1 or PLCG1 or PLCD1 or PLCB3 or PLCZ1 or PLCXD2 or PLCB1 or PLCD3 or PLCD4 or PLCH2 or PLCB2 or PLCB4 or PLCL1 or PLCG2 or PLCH1.
- CTP + H+ + Pa hs 18 1 20 4 → Cdpdag hs 18 1 20 4 + Diphosphate in the cytosol. CDS 18 1 20 4, encoded by CDS1.
- Cdpdag hs 18 1 20 4 + Myo-Inositol → CMP + H+ + Pail hs 18 1 20 4 in the cytosol. CDIPTr 18 1 20 4, encoded by CDIPT.
- ATP + Pail hs 18 1 20 4 → ADP + H+ + Pail4p hs 18 1 20 4 in the cytosol. PIK4 18 1 20 4, encoded by PI4KB or PI4KA or PI4K2A.
- ATP + Pail4p hs 18 1 20 4 → ADP + H+ + Pail34p hs 18 1 20 4 in the cytosol. PI4P3K 18 1 20 4, encoded by PIK3R3 or PIK3R2 or PIK3CG or PIK3CB or PIK3C2G or PIK3C2A or PIK3C2B or PIK3CA or PIK3CD or PIK3R5 or HCST or PIK3R1.
- ATP + Pail34p hs 18 1 20 4 → ADP + H+ + Pail345p hs 18 1 20 4 in the cytosol. PI34P5K 18 1 20 4, encoded by PIP5K1B or PIP5K1A or PIP5K1C.
- H2O + Pail345p hs 18 1 20 4 → Pail45p hs 18 1 20 4 + Phosphate in the cytosol. PI345P3P 18 1 20 4, encoded by PTEN.
- H2O + Pail45p hs 18 1 20 4 → Dag hs 18 1 20 4 + H+ + 1D myo Inositol 1 4 5 trisphosphate C6H9O15P3 in the cytosol. PI45PLC 18 1 20 4, encoded by PLCE1 or PLCG1 or PLCD1 or PLCB3 or PLCZ1 or PLCH2 or PLCB1 or PLCD3 or PLCD4 or PLCXD2 or PLCB2 or PLCB4 or PLCL1 or PLCG2 or PLCH1.
- ATP + Pail45p hs 18 1 20 4 → ADP + H+ + Pail345p hs 18 1 20 4 in the cytosol. PI4P5K 18 1 20 4, encoded by PIP4K2A or PIP5K1B or PIP5K1C or PIKFYVE or PIP5K1A or PIP4K2B or PIP4K2C.
- H2O + Pail4p hs 18 1 20 4 → Dag hs 18 1 20 4 + H+ + Mi14p c in the cytosol. PI4PLC 18 1 20 4, encoded by PLCE1 or PLCG1 or PLCD1 or PLCB3 or PLCZ1 or PLCH2 or PLCB1 or PLCD3 or PLCD4 or PLCXD2 or PLCB2 or PLCB4 or PLCL1 or PLCG2 or PLCH1.
- H2O + Pail hs 18 1 20 4 → Dag hs 18 1 20 4 + H+ + 1D-myo-Inositol 1-phosphate in the cytosol. PIPLC 18 1 20 4, encoded by PLCE1 or PLCG1 or PLCD1 or PLCB3 or PLCZ1 or PLCXD2 or PLCB1 or PLCD3 or PLCD4 or PLCH2 or PLCB2 or PLCB4 or PLCL1 or PLCG2 or PLCH1.
- CTP + H+ + Pa hs 18 1 18 2 → Cdpdag hs 18 1 18 2 + Diphosphate in the cytosol. CDS 18 1 18 2, encoded by CDS1.
- Cdpdag hs 18 1 18 2 + Myo-Inositol → CMP + H+ + Pail hs 18 1 18 2 in the cytosol. CDIPTr 18 1 18 2, encoded by CDIPT.
- ATP + Pail hs 18 1 18 2 → ADP + H+ + Pail4p hs 18 1 18 2 in the cytosol. PIK4 18 1 18 2, encoded by PI4KB or PI4KA or PI4K2A.
- ATP + Pail4p hs 18 1 18 2 → ADP + H+ + Pail34p hs 18 1 18 2 in the cytosol. PI4P3K 18 1 18 2, encoded by PIK3R3 or PIK3R2 or PIK3CG or PIK3CB or PIK3C2G or PIK3C2A or PIK3C2B or PIK3CA or PIK3CD or PIK3R5 or HCST or PIK3R1.
- ATP + Pail34p hs 18 1 18 2 → ADP + H+ + Pail345p hs 18 1 18 2 in the cytosol. PI34P5K 18 1 18 2, encoded by PIP5K1B or PIP5K1A or PIP5K1C.
- H2O + Pail345p hs 18 1 18 2 → Pail45p hs 18 1 18 2 + Phosphate in the cytosol. PI345P3P 18 1 18 2, encoded by PTEN.
- H2O + Pail45p hs 18 1 18 2 → Dag hs 18 1 18 2 + H+ + 1D myo Inositol 1 4 5 trisphosphate C6H9O15P3 in the cytosol. PI45PLC 18 1 18 2, encoded by PLCE1 or PLCG1 or PLCD1 or PLCB3 or PLCZ1 or PLCH2 or PLCB1 or PLCD3 or PLCD4 or PLCXD2 or PLCB2 or PLCB4 or PLCL1 or PLCG2 or PLCH1.
- ATP + Pail45p hs 18 1 18 2 → ADP + H+ + Pail345p hs 18 1 18 2 in the cytosol. PI4P5K 18 1 18 2, encoded by PIP4K2A or PIP5K1B or PIP5K1C or PIKFYVE or PIP5K1A or PIP4K2B or PIP4K2C.
- H2O + Pail4p hs 18 1 18 2 → Dag hs 18 1 18 2 + H+ + Mi14p c in the cytosol. PI4PLC 18 1 18 2, encoded by PLCE1 or PLCG1 or PLCD1 or PLCB3 or PLCZ1 or PLCH2 or PLCB1 or PLCD3 or PLCD4 or PLCXD2 or PLCB2 or PLCB4 or PLCL1 or PLCG2 or PLCH1.
- H2O + Pail hs 18 1 18 2 → Dag hs 18 1 18 2 + H+ + 1D-myo-Inositol 1-phosphate in the cytosol. PIPLC 18 1 18 2, encoded by PLCE1 or PLCG1 or PLCD1 or PLCB3 or PLCZ1 or PLCXD2 or PLCB1 or PLCD3 or PLCD4 or PLCH2 or PLCB2 or PLCB4 or PLCL1 or PLCG2 or PLCH1.
- CTP + H+ + Pa hs 18 1 18 1 → Cdpdag hs 18 1 18 1 + Diphosphate in the cytosol. CDS 18 1 18 1, encoded by CDS1.
- Cdpdag hs 18 1 18 1 + Myo-Inositol → CMP + H+ + Pail hs 18 1 18 1 in the cytosol. CDIPTr 18 1 18 1, encoded by CDIPT.
- ATP + Pail hs 18 1 18 1 → ADP + H+ + Pail4p hs 18 1 18 1 in the cytosol. PIK4 18 1 18 1, encoded by PI4KB or PI4KA or PI4K2A.
- ATP + Pail4p hs 18 1 18 1 → ADP + H+ + Pail34p hs 18 1 18 1 in the cytosol. PI4P3K 18 1 18 1, encoded by PIK3R3 or PIK3R2 or PIK3CG or PIK3CB or PIK3C2G or PIK3C2A or PIK3C2B or PIK3CA or PIK3CD or PIK3R5 or HCST or PIK3R1.
- ATP + Pail34p hs 18 1 18 1 → ADP + H+ + Pail345p hs 18 1 18 1 in the cytosol. PI34P5K 18 1 18 1, encoded by PIP5K1B or PIP5K1A or PIP5K1C.
- H2O + Pail345p hs 18 1 18 1 → Pail45p hs 18 1 18 1 + Phosphate in the cytosol. PI345P3P 18 1 18 1, encoded by PTEN.
- H2O + Pail45p hs 18 1 18 1 → Dag hs 18 1 18 1 + H+ + 1D myo Inositol 1 4 5 trisphosphate C6H9O15P3 in the cytosol. PI45PLC 18 1 18 1, encoded by PLCE1 or PLCG1 or PLCD1 or PLCB3 or PLCZ1 or PLCH2 or PLCB1 or PLCD3 or PLCD4 or PLCXD2 or PLCB2 or PLCB4 or PLCL1 or PLCG2 or PLCH1.
- ATP + Pail45p hs 18 1 18 1 → ADP + H+ + Pail345p hs 18 1 18 1 in the cytosol. PI4P5K 18 1 18 1, encoded by PIP4K2A or PIP5K1B or PIP5K1C or PIKFYVE or PIP5K1A or PIP4K2B or PIP4K2C.
- H2O + Pail4p hs 18 1 18 1 → Dag hs 18 1 18 1 + H+ + Mi14p c in the cytosol. PI4PLC 18 1 18 1, encoded by PLCE1 or PLCG1 or PLCD1 or PLCB3 or PLCZ1 or PLCH2 or PLCB1 or PLCD3 or PLCD4 or PLCXD2 or PLCB2 or PLCB4 or PLCL1 or PLCG2 or PLCH1.
- H2O + Pail hs 18 1 18 1 → Dag hs 18 1 18 1 + H+ + 1D-myo-Inositol 1-phosphate in the cytosol. PIPLC 18 1 18 1, encoded by PLCE1 or PLCG1 or PLCD1 or PLCB3 or PLCZ1 or PLCXD2 or PLCB1 or PLCD3 or PLCD4 or PLCH2 or PLCB2 or PLCB4 or PLCL1 or PLCG2 or PLCH1.
- CTP + H+ + Phosphatidic acid (homo sapiens, C18:0, C20:4) cytosol → CDP diacylglycerol (homo sapiens, C18:0, C20:4) cytosol + Diphosphate in the cytosol. CDS 18 0 20 4, encoded by CDS1.
- CDP diacylglycerol (homo sapiens, C18:0, C20:4) cytosol + Myo-Inositol → CMP + H+ + Phosphatidylinositol (homo sapiens, C18:0, C20:4) cytosol in the cytosol. CDIPTr 18 0 20 4, encoded by CDIPT.
- ATP + Phosphatidylinositol (homo sapiens, C18:0, C20:4) cytosol → ADP + H+ + 1-Phosphatidyl-1D-myo-inositol 4-phosphate (homo sapiens, C18:0, C20:4) cytosol in the cytosol. PIK4 18 0 20 4, encoded by PI4KB or PI4KA or PI4K2A.
- ATP + 1-Phosphatidyl-1D-myo-inositol 4-phosphate (homo sapiens, C18:0, C20:4) cytosol → ADP + H+ + Pail34p hs 18 0 20 4 in the cytosol. PI4P3K 18 0 20 4, encoded by PIK3R3 or PIK3R2 or PIK3CG or PIK3CB or PIK3C2G or PIK3C2A or PIK3C2B or PIK3CA or PIK3CD or PIK3R5 or HCST or PIK3R1.
- ATP + Pail34p hs 18 0 20 4 → ADP + H+ + Pail345p hs 18 0 20 4 in the cytosol. PI34P5K 18 0 20 4, encoded by PIP5K1B or PIP5K1A or PIP5K1C.
- H2O + Pail345p hs 18 0 20 4 → Phosphatidylinositol 4,5-bisphosphate (homo sapiens, C18:0, C20:4) cytosol + Phosphate in the cytosol. PI345P3P 18 0 20 4, encoded by PTEN.
- H2O + Phosphatidylinositol 4,5-bisphosphate (homo sapiens, C18:0, C20:4) cytosol → Diacylglycerol (homo sapiens, C18:0, C20:4) cytosol + H+ + 1D myo Inositol 1 4 5 trisphosphate C6H9O15P3 in the cytosol. PI45PLC 18 0 20 4, encoded by PLCE1 or PLCG1 or PLCD1 or PLCB3 or PLCZ1 or PLCH2 or PLCB1 or PLCD3 or PLCD4 or PLCXD2 or PLCB2 or PLCB4 or PLCL1 or PLCG2 or PLCH1.
- ATP + Phosphatidylinositol 4,5-bisphosphate (homo sapiens, C18:0, C20:4) cytosol → ADP + H+ + Pail345p hs 18 0 20 4 in the cytosol. PI4P5K 18 0 20 4, encoded by PIP4K2A or PIP5K1B or PIP5K1C or PIKFYVE or PIP5K1A or PIP4K2B or PIP4K2C.
- H2O + 1-Phosphatidyl-1D-myo-inositol 4-phosphate (homo sapiens, C18:0, C20:4) cytosol → Diacylglycerol (homo sapiens, C18:0, C20:4) cytosol + H+ + Mi14p c in the cytosol. PI4PLC 18 0 20 4, encoded by PLCE1 or PLCG1 or PLCD1 or PLCB3 or PLCZ1 or PLCH2 or PLCB1 or PLCD3 or PLCD4 or PLCXD2 or PLCB2 or PLCB4 or PLCL1 or PLCG2 or PLCH1.
- H2O + Phosphatidylinositol (homo sapiens, C18:0, C20:4) cytosol → Diacylglycerol (homo sapiens, C18:0, C20:4) cytosol + H+ + 1D-myo-Inositol 1-phosphate in the cytosol. PIPLC 18 0 20 4, encoded by PLCE1 or PLCG1 or PLCD1 or PLCB3 or PLCZ1 or PLCXD2 or PLCB1 or PLCD3 or PLCD4 or PLCH2 or PLCB2 or PLCB4 or PLCL1 or PLCG2 or PLCH1.
- CTP + H+ + Pa hs 18 0 18 2 → Cdpdag hs 18 0 18 2 + Diphosphate in the cytosol. CDS 18 0 18 2, encoded by CDS1.
- Cdpdag hs 18 0 18 2 + Myo-Inositol → CMP + H+ + Pail hs 18 0 18 2 in the cytosol. CDIPTr 18 0 18 2, encoded by CDIPT.
- ATP + Pail hs 18 0 18 2 → ADP + H+ + Pail4p hs 18 0 18 2 in the cytosol. PIK4 18 0 18 2, encoded by PI4KB or PI4KA or PI4K2A.
- ATP + Pail4p hs 18 0 18 2 → ADP + H+ + Pail34p hs 18 0 18 2 in the cytosol. PI4P3K 18 0 18 2, encoded by PIK3R3 or PIK3R2 or PIK3CG or PIK3CB or PIK3C2G or PIK3C2A or PIK3C2B or PIK3CA or PIK3CD or PIK3R5 or HCST or PIK3R1.
- ATP + Pail34p hs 18 0 18 2 → ADP + H+ + Pail345p hs 18 0 18 2 in the cytosol. PI34P5K 18 0 18 2, encoded by PIP5K1B or PIP5K1A or PIP5K1C.
- H2O + Pail345p hs 18 0 18 2 → Pail45p hs 18 0 18 2 + Phosphate in the cytosol. PI345P3P 18 0 18 2, encoded by PTEN.
- H2O + Pail45p hs 18 0 18 2 → Dag hs 18 0 18 2 + H+ + 1D myo Inositol 1 4 5 trisphosphate C6H9O15P3 in the cytosol. PI45PLC 18 0 18 2, encoded by PLCE1 or PLCG1 or PLCD1 or PLCB3 or PLCZ1 or PLCH2 or PLCB1 or PLCD3 or PLCD4 or PLCXD2 or PLCB2 or PLCB4 or PLCL1 or PLCG2 or PLCH1.
- ATP + Pail45p hs 18 0 18 2 → ADP + H+ + Pail345p hs 18 0 18 2 in the cytosol. PI4P5K 18 0 18 2, encoded by PIP4K2A or PIP5K1B or PIP5K1C or PIKFYVE or PIP5K1A or PIP4K2B or PIP4K2C.
- H2O + Pail4p hs 18 0 18 2 → Dag hs 18 0 18 2 + H+ + Mi14p c in the cytosol. PI4PLC 18 0 18 2, encoded by PLCE1 or PLCG1 or PLCD1 or PLCB3 or PLCZ1 or PLCH2 or PLCB1 or PLCD3 or PLCD4 or PLCXD2 or PLCB2 or PLCB4 or PLCL1 or PLCG2 or PLCH1.
- H2O + Pail hs 18 0 18 2 → Dag hs 18 0 18 2 + H+ + 1D-myo-Inositol 1-phosphate in the cytosol. PIPLC 18 0 18 2, encoded by PLCE1 or PLCG1 or PLCD1 or PLCB3 or PLCZ1 or PLCXD2 or PLCB1 or PLCD3 or PLCD4 or PLCH2 or PLCB2 or PLCB4 or PLCL1 or PLCG2 or PLCH1.
- CTP + H+ + Pa hs 18 0 18 1 → Cdpdag hs 18 0 18 1 + Diphosphate in the cytosol. CDS 18 0 18 1, encoded by CDS1.
- Cdpdag hs 18 0 18 1 + Myo-Inositol → CMP + H+ + Pail hs 18 0 18 1 in the cytosol. CDIPTr 18 0 18 1, encoded by CDIPT.
- ATP + Pail hs 18 0 18 1 → ADP + H+ + Pail4p hs 18 0 18 1 in the cytosol. PIK4 18 0 18 1, encoded by PI4KB or PI4KA or PI4K2A.
- ATP + Pail4p hs 18 0 18 1 → ADP + H+ + Pail34p hs 18 0 18 1 in the cytosol. PI4P3K 18 0 18 1, encoded by PIK3R3 or PIK3R2 or PIK3CG or PIK3CB or PIK3C2G or PIK3C2A or PIK3C2B or PIK3CA or PIK3CD or PIK3R5 or HCST or PIK3R1.
- ATP + Pail34p hs 18 0 18 1 → ADP + H+ + Pail345p hs 18 0 18 1 in the cytosol. PI34P5K 18 0 18 1, encoded by PIP5K1B or PIP5K1A or PIP5K1C.
- H2O + Pail345p hs 18 0 18 1 → Pail45p hs 18 0 18 1 + Phosphate in the cytosol. PI345P3P 18 0 18 1, encoded by PTEN.
- H2O + Pail45p hs 18 0 18 1 → Dag hs 18 0 18 1 + H+ + 1D myo Inositol 1 4 5 trisphosphate C6H9O15P3 in the cytosol. PI45PLC 18 0 18 1, encoded by PLCE1 or PLCG1 or PLCD1 or PLCB3 or PLCZ1 or PLCH2 or PLCB1 or PLCD3 or PLCD4 or PLCXD2 or PLCB2 or PLCB4 or PLCL1 or PLCG2 or PLCH1.
- ATP + Pail45p hs 18 0 18 1 → ADP + H+ + Pail345p hs 18 0 18 1 in the cytosol. PI4P5K 18 0 18 1, encoded by PIP4K2A or PIP5K1B or PIP5K1C or PIKFYVE or PIP5K1A or PIP4K2B or PIP4K2C.
- H2O + Pail4p hs 18 0 18 1 → Dag hs 18 0 18 1 + H+ + Mi14p c in the cytosol. PI4PLC 18 0 18 1, encoded by PLCE1 or PLCG1 or PLCD1 or PLCB3 or PLCZ1 or PLCH2 or PLCB1 or PLCD3 or PLCD4 or PLCXD2 or PLCB2 or PLCB4 or PLCL1 or PLCG2 or PLCH1.
- H2O + Pail hs 18 0 18 1 → Dag hs 18 0 18 1 + H+ + 1D-myo-Inositol 1-phosphate in the cytosol. PIPLC 18 0 18 1, encoded by PLCE1 or PLCG1 or PLCD1 or PLCB3 or PLCZ1 or PLCXD2 or PLCB1 or PLCD3 or PLCD4 or PLCH2 or PLCB2 or PLCB4 or PLCL1 or PLCG2 or PLCH1.
- CTP + H+ + Pa hs 18 0 18 0 → Cdpdag hs 18 0 18 0 + Diphosphate in the cytosol. CDS 18 0 18 0, encoded by CDS1.
- Cdpdag hs 18 0 18 0 + Myo-Inositol → CMP + H+ + Pail hs 18 0 18 0 in the cytosol. CDIPTr 18 0 18 0, encoded by CDIPT.
- ATP + Pail hs 18 0 18 0 → ADP + H+ + Pail4p hs 18 0 18 0 in the cytosol. PIK4 18 0 18 0, encoded by PI4KB or PI4KA or PI4K2A.
- ATP + Pail4p hs 18 0 18 0 → ADP + H+ + Pail34p hs 18 0 18 0 in the cytosol. PI4P3K 18 0 18 0, encoded by PIK3R3 or PIK3R2 or PIK3CG or PIK3CB or PIK3C2G or PIK3C2A or PIK3C2B or PIK3CA or PIK3CD or PIK3R5 or HCST or PIK3R1.
- ATP + Pail34p hs 18 0 18 0 → ADP + H+ + Pail345p hs 18 0 18 0 in the cytosol. PI34P5K 18 0 18 0, encoded by PIP5K1B or PIP5K1A or PIP5K1C.
- H2O + Pail345p hs 18 0 18 0 → Pail45p hs 18 0 18 0 + Phosphate in the cytosol. PI345P3P 18 0 18 0, encoded by PTEN.
- H2O + Pail45p hs 18 0 18 0 → Dag hs 18 0 18 0 + H+ + 1D myo Inositol 1 4 5 trisphosphate C6H9O15P3 in the cytosol. PI45PLC 18 0 18 0, encoded by PLCE1 or PLCG1 or PLCD1 or PLCB3 or PLCZ1 or PLCH2 or PLCB1 or PLCD3 or PLCD4 or PLCXD2 or PLCB2 or PLCB4 or PLCL1 or PLCG2 or PLCH1.
- ATP + Pail45p hs 18 0 18 0 → ADP + H+ + Pail345p hs 18 0 18 0 in the cytosol. PI4P5K 18 0 18 0, encoded by PIP4K2A or PIP5K1B or PIP5K1C or PIKFYVE or PIP5K1A or PIP4K2B or PIP4K2C.
- H2O + Pail4p hs 18 0 18 0 → Dag hs 18 0 18 0 + H+ + Mi14p c in the cytosol. PI4PLC 18 0 18 0, encoded by PLCE1 or PLCG1 or PLCD1 or PLCB3 or PLCZ1 or PLCH2 or PLCB1 or PLCD3 or PLCD4 or PLCXD2 or PLCB2 or PLCB4 or PLCL1 or PLCG2 or PLCH1.
- H2O + Pail hs 18 0 18 0 → Dag hs 18 0 18 0 + H+ + 1D-myo-Inositol 1-phosphate in the cytosol. PIPLC 18 0 18 0, encoded by PLCE1 or PLCG1 or PLCD1 or PLCB3 or PLCZ1 or PLCXD2 or PLCB1 or PLCD3 or PLCD4 or PLCH2 or PLCB2 or PLCB4 or PLCL1 or PLCG2 or PLCH1.
- CTP + H+ + Pa hs 16 0 20 4 → Cdpdag hs 16 0 20 4 + Diphosphate in the cytosol. CDS 16 0 20 4, encoded by CDS1.
- Cdpdag hs 16 0 20 4 + Myo-Inositol → CMP + H+ + Pail hs 16 0 20 4 in the cytosol. CDIPTr 16 0 20 4, encoded by CDIPT.
- ATP + Pail hs 16 0 20 4 → ADP + H+ + Pail4p hs 16 0 20 4 in the cytosol. PIK4 16 0 20 4, encoded by PI4KB or PI4KA or PI4K2A.
- ATP + Pail4p hs 16 0 20 4 → ADP + H+ + Pail34p hs 16 0 20 4 in the cytosol. PI4P3K 16 0 20 4, encoded by PIK3R3 or PIK3R2 or PIK3CG or PIK3CB or PIK3C2G or PIK3C2A or PIK3C2B or PIK3CA or PIK3CD or PIK3R5 or HCST or PIK3R1.
- ATP + Pail34p hs 16 0 20 4 → ADP + H+ + Pail345p hs 16 0 20 4 in the cytosol. PI34P5K 16 0 20 4, encoded by PIP5K1B or PIP5K1A or PIP5K1C.
- H2O + Pail345p hs 16 0 20 4 → Pail45p hs 16 0 20 4 + Phosphate in the cytosol. PI345P3P 16 0 20 4, encoded by PTEN.
- H2O + Pail45p hs 16 0 20 4 → Dag hs 16 0 20 4 + H+ + 1D myo Inositol 1 4 5 trisphosphate C6H9O15P3 in the cytosol. PI45PLC 16 0 20 4, encoded by PLCE1 or PLCG1 or PLCD1 or PLCB3 or PLCZ1 or PLCH2 or PLCB1 or PLCD3 or PLCD4 or PLCXD2 or PLCB2 or PLCB4 or PLCL1 or PLCG2 or PLCH1.
- ATP + Pail45p hs 16 0 20 4 → ADP + H+ + Pail345p hs 16 0 20 4 in the cytosol. PI4P5K 16 0 20 4, encoded by PIP4K2A or PIP5K1B or PIP5K1C or PIKFYVE or PIP5K1A or PIP4K2B or PIP4K2C.
- H2O + Pail4p hs 16 0 20 4 → Dag hs 16 0 20 4 + H+ + Mi14p c in the cytosol. PI4PLC 16 0 20 4, encoded by PLCE1 or PLCG1 or PLCD1 or PLCB3 or PLCZ1 or PLCH2 or PLCB1 or PLCD3 or PLCD4 or PLCXD2 or PLCB2 or PLCB4 or PLCL1 or PLCG2 or PLCH1.
- H2O + Pail hs 16 0 20 4 → Dag hs 16 0 20 4 + H+ + 1D-myo-Inositol 1-phosphate in the cytosol. PIPLC 16 0 20 4, encoded by PLCE1 or PLCG1 or PLCD1 or PLCB3 or PLCZ1 or PLCXD2 or PLCB1 or PLCD3 or PLCD4 or PLCH2 or PLCB2 or PLCB4 or PLCL1 or PLCG2 or PLCH1.
- CTP + H+ + Pa hs 16 0 18 2 → Cdpdag hs 16 0 18 2 + Diphosphate in the cytosol. CDS 16 0 18 2, encoded by CDS1.
- Cdpdag hs 16 0 18 2 + Myo-Inositol → CMP + H+ + Pail hs 16 0 18 2 in the cytosol. CDIPTr 16 0 18 2, encoded by CDIPT.
- ATP + Pail hs 16 0 18 2 → ADP + H+ + Pail4p hs 16 0 18 2 in the cytosol. PIK4 16 0 18 2, encoded by PI4KB or PI4KA or PI4K2A.
- ATP + Pail4p hs 16 0 18 2 → ADP + H+ + Pail34p hs 16 0 18 2 in the cytosol. PI4P3K 16 0 18 2, encoded by PIK3R3 or PIK3R2 or PIK3CG or PIK3CB or PIK3C2G or PIK3C2A or PIK3C2B or PIK3CA or PIK3CD or PIK3R5 or HCST or PIK3R1.
- ATP + Pail34p hs 16 0 18 2 → ADP + H+ + Pail345p hs 16 0 18 2 in the cytosol. PI34P5K 16 0 18 2, encoded by PIP5K1B or PIP5K1A or PIP5K1C.
- H2O + Pail345p hs 16 0 18 2 → Pail45p hs 16 0 18 2 + Phosphate in the cytosol. PI345P3P 16 0 18 2, encoded by PTEN.
- H2O + Pail45p hs 16 0 18 2 → Dag hs 16 0 18 2 + H+ + 1D myo Inositol 1 4 5 trisphosphate C6H9O15P3 in the cytosol. PI45PLC 16 0 18 2, encoded by PLCE1 or PLCG1 or PLCD1 or PLCB3 or PLCZ1 or PLCH2 or PLCB1 or PLCD3 or PLCD4 or PLCXD2 or PLCB2 or PLCB4 or PLCL1 or PLCG2 or PLCH1.
- ATP + Pail45p hs 16 0 18 2 → ADP + H+ + Pail345p hs 16 0 18 2 in the cytosol. PI4P5K 16 0 18 2, encoded by PIP4K2A or PIP5K1B or PIP5K1C or PIKFYVE or PIP5K1A or PIP4K2B or PIP4K2C.
- H2O + Pail4p hs 16 0 18 2 → Dag hs 16 0 18 2 + H+ + Mi14p c in the cytosol. PI4PLC 16 0 18 2, encoded by PLCE1 or PLCG1 or PLCD1 or PLCB3 or PLCZ1 or PLCH2 or PLCB1 or PLCD3 or PLCD4 or PLCXD2 or PLCB2 or PLCB4 or PLCL1 or PLCG2 or PLCH1.
- H2O + Pail hs 16 0 18 2 → Dag hs 16 0 18 2 + H+ + 1D-myo-Inositol 1-phosphate in the cytosol. PIPLC 16 0 18 2, encoded by PLCE1 or PLCG1 or PLCD1 or PLCB3 or PLCZ1 or PLCXD2 or PLCB1 or PLCD3 or PLCD4 or PLCH2 or PLCB2 or PLCB4 or PLCL1 or PLCG2 or PLCH1.
- CTP + H+ + Pa hs 16 0 18 1 → Cdpdag hs 16 0 18 1 + Diphosphate in the cytosol. CDS 16 0 18 1, encoded by CDS1.
- Cdpdag hs 16 0 18 1 + Myo-Inositol → CMP + H+ + Pail hs 16 0 18 1 in the cytosol. CDIPTr 16 0 18 1, encoded by CDIPT.
- ATP + Pail hs 16 0 18 1 → ADP + H+ + Pail4p hs 16 0 18 1 in the cytosol. PIK4 16 0 18 1, encoded by PI4KB or PI4KA or PI4K2A.
- ATP + Pail4p hs 16 0 18 1 → ADP + H+ + Pail34p hs 16 0 18 1 in the cytosol. PI4P3K 16 0 18 1, encoded by PIK3R3 or PIK3R2 or PIK3CG or PIK3CB or PIK3C2G or PIK3C2A or PIK3C2B or PIK3CA or PIK3CD or PIK3R5 or HCST or PIK3R1.
- ATP + Pail34p hs 16 0 18 1 → ADP + H+ + Pail345p hs 16 0 18 1 in the cytosol. PI34P5K 16 0 18 1, encoded by PIP5K1B or PIP5K1A or PIP5K1C.
- H2O + Pail345p hs 16 0 18 1 → Pail45p hs 16 0 18 1 + Phosphate in the cytosol. PI345P3P 16 0 18 1, encoded by PTEN.
- H2O + Pail45p hs 16 0 18 1 → Diacylglycerol (homo sapiens, C16:0, C18:1) cytosol + H+ + 1D myo Inositol 1 4 5 trisphosphate C6H9O15P3 in the cytosol. PI45PLC 16 0 18 1, encoded by PLCE1 or PLCG1 or PLCD1 or PLCB3 or PLCZ1 or PLCH2 or PLCB1 or PLCD3 or PLCD4 or PLCXD2 or PLCB2 or PLCB4 or PLCL1 or PLCG2 or PLCH1.
- ATP + Pail45p hs 16 0 18 1 → ADP + H+ + Pail345p hs 16 0 18 1 in the cytosol. PI4P5K 16 0 18 1, encoded by PIP4K2A or PIP5K1B or PIP5K1C or PIKFYVE or PIP5K1A or PIP4K2B or PIP4K2C.
- H2O + Pail4p hs 16 0 18 1 → Diacylglycerol (homo sapiens, C16:0, C18:1) cytosol + H+ + Mi14p c in the cytosol. PI4PLC 16 0 18 1, encoded by PLCE1 or PLCG1 or PLCD1 or PLCB3 or PLCZ1 or PLCH2 or PLCB1 or PLCD3 or PLCD4 or PLCXD2 or PLCB2 or PLCB4 or PLCL1 or PLCG2 or PLCH1.
- H2O + Pail hs 16 0 18 1 → Diacylglycerol (homo sapiens, C16:0, C18:1) cytosol + H+ + 1D-myo-Inositol 1-phosphate in the cytosol. PIPLC 16 0 18 1, encoded by PLCE1 or PLCG1 or PLCD1 or PLCB3 or PLCZ1 or PLCXD2 or PLCB1 or PLCD3 or PLCD4 or PLCH2 or PLCB2 or PLCB4 or PLCL1 or PLCG2 or PLCH1.
- CTP + H+ + Pa hs 20 4 20 4 → Cdpdag hs 20 4 20 4 + Diphosphate in the cytosol. CDS 20 4 20 4, encoded by CDS1.
- Cdpdag hs 20 4 20 4 + Myo-Inositol → CMP + H+ + Pail hs 20 4 20 4 in the cytosol. CDIPTr 20 4 20 4, encoded by CDIPT.
- ATP + Pail hs 20 4 20 4 → ADP + H+ + Pail4p hs 20 4 20 4 in the cytosol. PIK4 20 4 20 4, encoded by PI4KB or PI4KA or PI4K2A.
- ATP + Pail4p hs 20 4 20 4 → ADP + H+ + Pail34p hs 20 4 20 4 in the cytosol. PI4P3K 20 4 20 4, encoded by PIK3R3 or PIK3R2 or PIK3CG or PIK3CB or PIK3C2G or PIK3C2A or PIK3C2B or PIK3CA or PIK3CD or PIK3R5 or HCST or PIK3R1.
- ATP + Pail34p hs 20 4 20 4 → ADP + H+ + Pail345p hs 20 4 20 4 in the cytosol. PI34P5K 20 4 20 4, encoded by PIP5K1B or PIP5K1A or PIP5K1C.
- H2O + Pail345p hs 20 4 20 4 → Pail45p hs 20 4 20 4 + Phosphate in the cytosol. PI345P3P 20 4 20 4, encoded by PTEN.
- H2O + Pail45p hs 20 4 20 4 → Dag hs 20 4 20 4 + H+ + 1D myo Inositol 1 4 5 trisphosphate C6H9O15P3 in the cytosol. PI45PLC 20 4 20 4, encoded by PLCE1 or PLCG1 or PLCD1 or PLCB3 or PLCZ1 or PLCH2 or PLCB1 or PLCD3 or PLCD4 or PLCXD2 or PLCB2 or PLCB4 or PLCL1 or PLCG2 or PLCH1.
- ATP + Pail45p hs 20 4 20 4 → ADP + H+ + Pail345p hs 20 4 20 4 in the cytosol. PI4P5K 20 4 20 4, encoded by PIP4K2A or PIP5K1B or PIP5K1C or PIKFYVE or PIP5K1A or PIP4K2B or PIP4K2C.
- H2O + Pail4p hs 20 4 20 4 → Dag hs 20 4 20 4 + H+ + Mi14p c in the cytosol. PI4PLC 20 4 20 4, encoded by PLCE1 or PLCG1 or PLCD1 or PLCB3 or PLCZ1 or PLCH2 or PLCB1 or PLCD3 or PLCD4 or PLCXD2 or PLCB2 or PLCB4 or PLCL1 or PLCG2 or PLCH1.
- H2O + Pail hs 20 4 20 4 → Dag hs 20 4 20 4 + H+ + 1D-myo-Inositol 1-phosphate in the cytosol. PIPLC 20 4 20 4, encoded by PLCE1 or PLCG1 or PLCD1 or PLCB3 or PLCZ1 or PLCXD2 or PLCB1 or PLCD3 or PLCD4 or PLCH2 or PLCB2 or PLCB4 or PLCL1 or PLCG2 or PLCH1.
- CTP + H+ + Pa hs 18 2 20 4 → Cdpdag hs 18 2 20 4 + Diphosphate in the cytosol. CDS 18 2 20 4, encoded by CDS1.
- Cdpdag hs 18 2 20 4 + Myo-Inositol → CMP + H+ + Pail hs 18 2 20 4 in the cytosol. CDIPTr 18 2 20 4, encoded by CDIPT.
- ATP + Pail hs 18 2 20 4 → ADP + H+ + Pail4p hs 18 2 20 4 in the cytosol. PIK4 18 2 20 4, encoded by PI4KB or PI4KA or PI4K2A.
- ATP + Pail4p hs 18 2 20 4 → ADP + H+ + Pail34p hs 18 2 20 4 in the cytosol. PI4P3K 18 2 20 4, encoded by PIK3R3 or PIK3R2 or PIK3CG or PIK3CB or PIK3C2G or PIK3C2A or PIK3C2B or PIK3CA or PIK3CD or PIK3R5 or HCST or PIK3R1.
- ATP + Pail34p hs 18 2 20 4 → ADP + H+ + Pail345p hs 18 2 20 4 in the cytosol. PI34P5K 18 2 20 4, encoded by PIP5K1B or PIP5K1A or PIP5K1C.
- H2O + Pail345p hs 18 2 20 4 → Pail45p hs 18 2 20 4 + Phosphate in the cytosol. PI345P3P 18 2 20 4, encoded by PTEN.
- H2O + Pail45p hs 18 2 20 4 → Dag hs 18 2 20 4 + H+ + 1D myo Inositol 1 4 5 trisphosphate C6H9O15P3 in the cytosol. PI45PLC 18 2 20 4, encoded by PLCE1 or PLCG1 or PLCD1 or PLCB3 or PLCZ1 or PLCH2 or PLCB1 or PLCD3 or PLCD4 or PLCXD2 or PLCB2 or PLCB4 or PLCL1 or PLCG2 or PLCH1.
- ATP + Pail45p hs 18 2 20 4 → ADP + H+ + Pail345p hs 18 2 20 4 in the cytosol. PI4P5K 18 2 20 4, encoded by PIP4K2A or PIP5K1B or PIP5K1C or PIKFYVE or PIP5K1A or PIP4K2B or PIP4K2C.
- H2O + Pail4p hs 18 2 20 4 → Dag hs 18 2 20 4 + H+ + Mi14p c in the cytosol. PI4PLC 18 2 20 4, encoded by PLCE1 or PLCG1 or PLCD1 or PLCB3 or PLCZ1 or PLCH2 or PLCB1 or PLCD3 or PLCD4 or PLCXD2 or PLCB2 or PLCB4 or PLCL1 or PLCG2 or PLCH1.
- H2O + Pail hs 18 2 20 4 → Dag hs 18 2 20 4 + H+ + 1D-myo-Inositol 1-phosphate in the cytosol. PIPLC 18 2 20 4, encoded by PLCE1 or PLCG1 or PLCD1 or PLCB3 or PLCZ1 or PLCXD2 or PLCB1 or PLCD3 or PLCD4 or PLCH2 or PLCB2 or PLCB4 or PLCL1 or PLCG2 or PLCH1.
- CTP + H+ + Pa hs 16 0 18 0 → Cdpdag hs 16 0 18 0 + Diphosphate in the cytosol. CDS 16 0 18 0, encoded by CDS1.
- Cdpdag hs 16 0 18 0 + Myo-Inositol → CMP + H+ + Pail hs 16 0 18 0 in the cytosol. CDIPTr 16 0 18 0, encoded by CDIPT.
- ATP + Pail hs 16 0 18 0 → ADP + H+ + Pail4p hs 16 0 18 0 in the cytosol. PIK4 16 0 18 0, encoded by PI4KB or PI4KA or PI4K2A.
- ATP + Pail4p hs 16 0 18 0 → ADP + H+ + Pail34p hs 16 0 18 0 in the cytosol. PI4P3K 16 0 18 0, encoded by PIK3R3 or PIK3R2 or PIK3CG or PIK3CB or PIK3C2G or PIK3C2A or PIK3C2B or PIK3CA or PIK3CD or PIK3R5 or HCST or PIK3R1.
- ATP + Pail34p hs 16 0 18 0 → ADP + H+ + Pail345p hs 16 0 18 0 in the cytosol. PI34P5K 16 0 18 0, encoded by PIP5K1B or PIP5K1A or PIP5K1C.
- H2O + Pail345p hs 16 0 18 0 → Pail45p hs 16 0 18 0 + Phosphate in the cytosol. PI345P3P 16 0 18 0, encoded by PTEN.
- H2O + Pail45p hs 16 0 18 0 → Diacylglycerol (homo sapiens, C16:0, C18:0) cytosol + H+ + 1D myo Inositol 1 4 5 trisphosphate C6H9O15P3 in the cytosol. PI45PLC 16 0 18 0, encoded by PLCE1 or PLCG1 or PLCD1 or PLCB3 or PLCZ1 or PLCH2 or PLCB1 or PLCD3 or PLCD4 or PLCXD2 or PLCB2 or PLCB4 or PLCL1 or PLCG2 or PLCH1.
- ATP + Pail45p hs 16 0 18 0 → ADP + H+ + Pail345p hs 16 0 18 0 in the cytosol. PI4P5K 16 0 18 0, encoded by PIP4K2A or PIP5K1B or PIP5K1C or PIKFYVE or PIP5K1A or PIP4K2B or PIP4K2C.
- H2O + Pail4p hs 16 0 18 0 → Diacylglycerol (homo sapiens, C16:0, C18:0) cytosol + H+ + Mi14p c in the cytosol. PI4PLC 16 0 18 0, encoded by PLCE1 or PLCG1 or PLCD1 or PLCB3 or PLCZ1 or PLCH2 or PLCB1 or PLCD3 or PLCD4 or PLCXD2 or PLCB2 or PLCB4 or PLCL1 or PLCG2 or PLCH1.
- H2O + Pail hs 16 0 18 0 → Diacylglycerol (homo sapiens, C16:0, C18:0) cytosol + H+ + 1D-myo-Inositol 1-phosphate in the cytosol. PIPLC 16 0 18 0, encoded by PLCE1 or PLCG1 or PLCD1 or PLCB3 or PLCZ1 or PLCXD2 or PLCB1 or PLCD3 or PLCD4 or PLCH2 or PLCB2 or PLCB4 or PLCL1 or PLCG2 or PLCH1.
- CTP + H+ + Pa hs 16 0 16 0 → Cdpdag hs 16 0 16 0 + Diphosphate in the cytosol. CDS 16 0 16 0, encoded by CDS1.
- Cdpdag hs 16 0 16 0 + Myo-Inositol → CMP + H+ + Pail hs 16 0 16 0 in the cytosol. CDIPTr 16 0 16 0, encoded by CDIPT.
- ATP + Pail hs 16 0 16 0 → ADP + H+ + Pail4p hs 16 0 16 0 in the cytosol. PIK4 16 0 16 0, encoded by PI4KB or PI4KA or PI4K2A.
- ATP + Pail4p hs 16 0 16 0 → ADP + H+ + Pail34p hs 16 0 16 0 in the cytosol. PI4P3K 16 0 16 0, encoded by PIK3R3 or PIK3R2 or PIK3CG or PIK3CB or PIK3C2G or PIK3C2A or PIK3C2B or PIK3CA or PIK3CD or PIK3R5 or HCST or PIK3R1.
- ATP + Pail34p hs 16 0 16 0 → ADP + H+ + Pail345p hs 16 0 16 0 in the cytosol. PI34P5K 16 0 16 0, encoded by PIP5K1B or PIP5K1A or PIP5K1C.
- H2O + Pail345p hs 16 0 16 0 → Pail45p hs 16 0 16 0 + Phosphate in the cytosol. PI345P3P 16 0 16 0, encoded by PTEN.
- H2O + Pail45p hs 16 0 16 0 → Dag hs 16 0 16 0 + H+ + 1D myo Inositol 1 4 5 trisphosphate C6H9O15P3 in the cytosol. PI45PLC 16 0 16 0, encoded by PLCE1 or PLCG1 or PLCD1 or PLCB3 or PLCZ1 or PLCH2 or PLCB1 or PLCD3 or PLCD4 or PLCXD2 or PLCB2 or PLCB4 or PLCL1 or PLCG2 or PLCH1.
- ATP + Pail45p hs 16 0 16 0 → ADP + H+ + Pail345p hs 16 0 16 0 in the cytosol. PI4P5K 16 0 16 0, encoded by PIP4K2A or PIP5K1B or PIP5K1C or PIKFYVE or PIP5K1A or PIP4K2B or PIP4K2C.
- H2O + Pail4p hs 16 0 16 0 → Dag hs 16 0 16 0 + H+ + Mi14p c in the cytosol. PI4PLC 16 0 16 0, encoded by PLCE1 or PLCG1 or PLCD1 or PLCB3 or PLCZ1 or PLCH2 or PLCB1 or PLCD3 or PLCD4 or PLCXD2 or PLCB2 or PLCB4 or PLCL1 or PLCG2 or PLCH1.
- H2O + Pail hs 16 0 16 0 → Dag hs 16 0 16 0 + H+ + 1D-myo-Inositol 1-phosphate in the cytosol. PIPLC 16 0 16 0, encoded by PLCE1 or PLCG1 or PLCD1 or PLCB3 or PLCZ1 or PLCXD2 or PLCB1 or PLCD3 or PLCD4 or PLCH2 or PLCB2 or PLCB4 or PLCL1 or PLCG2 or PLCH1.

Genes: PLCE1, PLCG1, PLCD1, PLCB3, PLCZ1, PLCH2, PLCB1, PLCD3, PLCD4, PLCXD2, PLCB2, PLCB4, PLCL1, PLCG2, PLCH1, PTEN, PIP4K2A, PIP5K1B, PIP5K1C, PIKFYVE, PIP5K1A, PIP4K2B, PIP4K2C, PIK3R3, PIK3R2, PIK3CG, PIK3CB, PIK3C2G, PIK3C2A, PIK3C2B, PIK3CA, PIK3CD, PIK3R5, HCST, PIK3R1, PI4KB, PI4KA, PI4K2A, CDIPT, CDS1

Subsystem: Expanded Glycerophospholipid metabolism